iGint (maureencarey/paradigm): Cell Envelope Biosynthesis
Organism: an organism or community that the file does not name
55 reactions.
The model file names no subsystems; reactions are grouped by the subsystem or pathway that their identifiers have in BiGG, VMH, KEGG or MetaCyc, so a group may be only a fragment of its pathway.

1. UTP-glucose-1-phosphate uridylyltransferase (irreversible) (GALUi), EC 2.7.7.9, 2.7.7.64
   D-Glucose 1-phosphate + H+ + UTP => Diphosphate + UDPglucose  (cytoplasm)

2. Phosphoglucosamine mutase (PGAMT), EC 5.4.2.10
   D-Glucosamine 1-phosphate => D-Glucosamine 6-phosphate  (cytoplasm)

3. UDP-N-acetylglucosamine:undecaprenylphosphate N-acetylglucosamine -1-phosphate transferase (ACGAMT)
   UDP-N-acetyl-D-glucosamine + Undecaprenyl phosphate => UMP + Undecaprenyl diphospho N-acetyl-glucosamine  (cytoplasm)

4. 3-oxoacyl-[acyl-carrier-protein] reductase (n-C10:0) (3OAR100), EC 2.3.1.-, 2.3.1.86, 1.1.1.100, 2.3.1.85
   3-Oxodecanoyl-[acyl-carrier protein] + H+ + NADPH => (R)-3-Hydroxydecanoyl-[acyl-carrier protein] + NADP+  (cytoplasm)

5. 3-hydroxyacyl-[acyl-carrier-protein] dehydratase (n-C10:0) (3HAD100), EC 2.3.1.-, 4.2.1.60, 2.3.1.85, 4.2.1.61, 4.2.1.58, 2.3.1.86, 4.2.1.59
   (R)-3-Hydroxydecanoyl-[acyl-carrier protein] => H2O + Trans-Dec-2-enoyl-[acyl-carrier protein]  (cytoplasm)

6. Enoyl-[acyl-carrier-protein] reductase (NADH) (n-C10:0) (EAR100x), EC 2.3.1.-
   H+ + NADH + Trans-Dec-2-enoyl-[acyl-carrier protein] => Decanoyl-ACP (n-C10:0ACP) + NAD+  (cytoplasm)

7. Enoyl-[acyl-carrier-protein] reductase (NADPH) (n-C10:0) (EAR100y), EC 2.3.1.86
   H+ + NADPH + Trans-Dec-2-enoyl-[acyl-carrier protein] => Decanoyl-ACP (n-C10:0ACP) + NADP+  (cytoplasm)

8. Enoyl-[acyl-carrier-protein] reductase (NADH) (n-C4:0) (EAR40x), EC 2.3.1.-
   But-2-enoyl-[acyl-carrier protein] + H+ + NADH => Butyryl-ACP (n-C4:0ACP) + NAD+  (cytoplasm)

9. 3-oxoacyl-[acyl-carrier-protein] reductase (n-C18:0) (3OAR180), EC 1.1.1.100
   3-Oxooctadecanoyl-[acyl-carrier protein] + H+ + NADPH => (R)-3-Hydroxyoctadecanoyl-[acyl-carrier protein] + NADP+  (cytoplasm)

10. 3-hydroxyacyl-[acyl-carrier-protein] dehydratase (n-C18:0) (3HAD180), EC 2.3.1.-, 4.2.1.61, 4.2.1.-
   (R)-3-Hydroxyoctadecanoyl-[acyl-carrier protein] => H2O + Trans-octadec-2-enoyl-[acyl-carrier protein]  (cytoplasm)

11. Enoyl-[acyl-carrier-protein] reductase (NADH) (n-C18:0) (EAR180x), EC 1.3.1.9
   H+ + NADH + Trans-octadec-2-enoyl-[acyl-carrier protein] => NAD+ + Octadecanoyl-ACP (n-C18:0ACP)  (cytoplasm)

12. 3-oxoacyl-[acyl-carrier-protein] reductase (n-C14:0) (3OAR140), EC 2.3.1.-, 2.3.1.86, 1.1.1.100, 2.3.1.85
   3-Oxotetradecanoyl-[acyl-carrier protein] + H+ + NADPH => (R)-3-Hydroxytetradecanoyl-[acyl-carrier protein] + NADP+  (cytoplasm)

13. 3-hydroxyacyl-[acyl-carrier-protein] dehydratase (n-C14:0) (3HAD140), EC 2.3.1.-, 4.2.1.61, 2.3.1.85, 2.3.1.86, 4.2.1.59
   (R)-3-Hydroxytetradecanoyl-[acyl-carrier protein] => H2O + Trans-Tetradec-2-enoyl-[acyl-carrier protein]  (cytoplasm)

14. Enoyl-[acyl-carrier-protein] reductase (NADPH) (n-C14:0) (EAR140y), EC 2.3.1.86
   H+ + NADPH + Trans-Tetradec-2-enoyl-[acyl-carrier protein] => Myristoyl-ACP (n-C14:0ACP) + NADP+  (cytoplasm)

15. Enoyl-[acyl-carrier-protein] reductase (NADH) (n-C14:0) (EAR140x), EC 2.3.1.-
   H+ + NADH + Trans-Tetradec-2-enoyl-[acyl-carrier protein] => Myristoyl-ACP (n-C14:0ACP) + NAD+  (cytoplasm)

16. 3-oxoacyl-[acyl-carrier-protein] reductase (n-C12:0) (3OAR120), EC 2.3.1.-, 2.3.1.86, 1.1.1.100, 2.3.1.85
   3-Oxododecanoyl-[acyl-carrier protein] + H+ + NADPH => (R)-3-Hydroxydodecanoyl-[acyl-carrier protein] + NADP+  (cytoplasm)

17. 3-hydroxyacyl-[acyl-carrier-protein] dehydratase (n-C12:0) (3HAD120), EC 2.3.1.-, 4.2.1.60, 2.3.1.85, 4.2.1.61, 4.2.1.58, 2.3.1.86, 4.2.1.59
   (R)-3-Hydroxydodecanoyl-[acyl-carrier protein] => H2O + Trans-Dodec-2-enoyl-[acyl-carrier protein]  (cytoplasm)

18. Enoyl-[acyl-carrier-protein] reductase (NADPH) (n-C12:0) (EAR120y), EC 2.3.1.86
   H+ + NADPH + Trans-Dodec-2-enoyl-[acyl-carrier protein] => Dodecanoyl-ACP (n-C12:0ACP) + NADP+  (cytoplasm)

19. Enoyl-[acyl-carrier-protein] reductase (NADH) (n-C12:0) (EAR120x), EC 2.3.1.-
   H+ + NADH + Trans-Dodec-2-enoyl-[acyl-carrier protein] => Dodecanoyl-ACP (n-C12:0ACP) + NAD+  (cytoplasm)

20. 3-oxoacyl-[acyl-carrier-protein] reductase (n-C8:0) (3OAR80), EC 2.3.1.-, 2.3.1.86, 1.1.1.100, 2.3.1.85
   3-Oxooctanoyl-[acyl-carrier protein] + H+ + NADPH => (R)-3-Hydroxyoctanoyl-[acyl-carrier protein] + NADP+  (cytoplasm)

21. 3-hydroxyacyl-[acyl-carrier-protein] dehydratase (n-C8:0) (3HAD80), EC 2.3.1.-, 4.2.1.61, 2.3.1.85, 4.2.1.58, 2.3.1.86, 4.2.1.59
   (R)-3-Hydroxyoctanoyl-[acyl-carrier protein] => H2O + Trans-Oct-2-enoyl-[acyl-carrier protein]  (cytoplasm)

22. Enoyl-[acyl-carrier-protein] reductase (NADH) (n-C8:0) (EAR80x), EC 2.3.1.-
   H+ + NADH + Trans-Oct-2-enoyl-[acyl-carrier protein] => NAD+ + Octanoyl-ACP (n-C8:0ACP)  (cytoplasm)

23. Enoyl-[acyl-carrier-protein] reductase (NADPH) (n-C8:0) (EAR80y), EC 2.3.1.86
   H+ + NADPH + Trans-Oct-2-enoyl-[acyl-carrier protein] => NADP+ + Octanoyl-ACP (n-C8:0ACP)  (cytoplasm)

24. 3-hydroxyacyl-[acyl-carrier-protein] dehydratase (n-C18:1) (3HAD181), EC 4.2.1.61
   (R)-3-hydroxy-cis-vacc-11-enoyl-[acyl-carrier protein] => H2O + Trans-3-cis-11-vacceoyl-[acyl-carrier protein]  (cytoplasm)

25. Enoyl-[acyl-carrier-protein] reductase (NADH) (n-C18:1) (EAR181x), EC 1.3.1.9
   H+ + NADH + Trans-3-cis-11-vacceoyl-[acyl-carrier protein] => NAD+ + Cis-octadec-11-enoyl-[acyl-carrier protein] (n-C18:1)  (cytoplasm)

26. Enoyl-[acyl-carrier-protein] reductase (NADPH) (n-C18:1) (EAR181y), EC 1.3.1.10
   H+ + NADPH + Trans-3-cis-11-vacceoyl-[acyl-carrier protein] => NADP+ + Cis-octadec-11-enoyl-[acyl-carrier protein] (n-C18:1)  (cytoplasm)

27. 3-oxoacyl-[acyl-carrier-protein] reductase (n-C6:0) (3OAR60), EC 2.3.1.-, 2.3.1.86, 1.1.1.100, 2.3.1.85
   3-Oxohexanoyl-[acyl-carrier protein] + H+ + NADPH => (R)-3-Hydroxyhexanoyl-[acyl-carrier protein] + NADP+  (cytoplasm)

28. 3-hydroxyacyl-[acyl-carrier-protein] dehydratase (n-C6:0) (3HAD60), EC 2.3.1.-, 2.3.1.85, 4.2.1.58, 2.3.1.86, 4.2.1.59
   (R)-3-Hydroxyhexanoyl-[acyl-carrier protein] => H2O + Trans-Hex-2-enoyl-[acyl-carrier protein]  (cytoplasm)

29. Enoyl-[acyl-carrier-protein] reductase (NADPH) (n-C6:0) (EAR60y), EC 2.3.1.86
   H+ + NADPH + Trans-Hex-2-enoyl-[acyl-carrier protein] => Hexanoyl-ACP (n-C6:0ACP) + NADP+  (cytoplasm)

30. Enoyl-[acyl-carrier-protein] reductase (NADH) (n-C6:0) (EAR60x), EC 2.3.1.-
   H+ + NADH + Trans-Hex-2-enoyl-[acyl-carrier protein] => Hexanoyl-ACP (n-C6:0ACP) + NAD+  (cytoplasm)

31. 3-oxoacyl-[acyl-carrier-protein] reductase (n-C16:0) (3OAR160), EC 2.3.1.-, 2.3.1.86, 1.1.1.100, 2.3.1.85
   3-Oxohexadecanoyl-[acyl-carrier protein] + H+ + NADPH => R-3-hydroxypalmitoyl-[acyl-carrier protein] + NADP+  (cytoplasm)

32. 3-hydroxyacyl-[acyl-carrier-protein] dehydratase (n-C16:0) (3HAD160), EC 2.3.1.-, 4.2.1.61, 2.3.1.85, 2.3.1.86, 4.2.1.59
   R-3-hydroxypalmitoyl-[acyl-carrier protein] => H2O + Trans-Hexadec-2-enoyl-[acyl-carrier protein]  (cytoplasm)

33. Enoyl-[acyl-carrier-protein] reductase (NADH) (n-C16:0) (EAR160x), EC 1.3.1.9
   H+ + NADH + Trans-Hexadec-2-enoyl-[acyl-carrier protein] => NAD+ + Palmitoyl-ACP (n-C16:0ACP)  (cytoplasm)

34. Fatty-acyl-ACP hydrolase (FA160ACPHi), EC 3.1.2.14
   H2O + Palmitoyl-ACP (n-C16:0ACP) => Acyl carrier protein + H+ + Hexadecanoate (n-C16:0)  (cytoplasm)

35. Acyl-[acyl-carrier-protein] synthetase  (n-C18:1) (AACPS5)
   Acyl carrier protein + ATP + Octadecenoate (n-C18:1) => AMP + Cis-octadec-11-enoyl-[acyl-carrier protein] (n-C18:1) + Diphosphate  (cytoplasm)

36. Acyl-[acyl-carrier-protein] synthetase  (n-C18:0) (AACPS6), EC 6.2.1.20
   Acyl carrier protein + ATP + Octadecanoate (n-C18:0) => AMP + Octadecanoyl-ACP (n-C18:0ACP) + Diphosphate  (cytoplasm)

37. Acyl-[acyl-carrier-protein] synthetase  (n-C8:0) (AACPS9), EC 6.2.1.
   Acyl carrier protein + ATP + Octanoate (n-C8:0) => AMP + Octanoyl-ACP (n-C8:0ACP) + Diphosphate  (cytoplasm)

38. Acyl-[acyl-carrier-protein] synthetase (n-C14:0) (AACPS1), EC 6.2.1.20
   Acyl carrier protein + ATP + Tetradecanoate (n-C14:0) => AMP + Myristoyl-ACP (n-C14:0ACP) + Diphosphate  (cytoplasm)

39. Acyl-[acyl-carrier-protein] synthetase  (n-C16:0) (AACPS3), EC 6.2.1.20
   Acyl carrier protein + ATP + Hexadecanoate (n-C16:0) => AMP + Palmitoyl-ACP (n-C16:0ACP) + Diphosphate  (cytoplasm)

40. Acyl-[acyl-carrier-protein] synthetase  (n-C16:1) (AACPS4)
   Acyl carrier protein + ATP + Hexadecenoate (n-C16:1) => AMP + Cis-hexadec-9-enoyl-[acyl-carrier protein] (n-C16:1) + Diphosphate  (cytoplasm)

41. 3-oxoacyl-[acyl-carrier-protein] synthase (n-C18:1) (3OAS181), EC 2.3.1.179
   H+ + Cis-hexadec-9-enoyl-[acyl-carrier protein] (n-C16:1) + Malonyl-[acyl-carrier protein] => 3-oxo-cis-vacc-11-enoyl-[acyl-carrier protein] + Acyl carrier protein + CO2  (cytoplasm)

42. Acyl-[acyl-carrier-protein] synthetase  (n-C12:0) (AACPS7), EC 6.2.1.
   Acyl carrier protein + ATP + Dodecanoate (n-C12:0) => AMP + Dodecanoyl-ACP (n-C12:0ACP) + Diphosphate  (cytoplasm)

43. Acyl-[acyl-carrier-protein] synthetase  (n-C14:1) (AACPS2), EC 6.2.1.20
   Acyl carrier protein + ATP + Tetradecenoate (n-C14:1) => AMP + Diphosphate + Cis-tetradec-7-enoyl-[acyl-carrier protein] (n-C14:1)  (cytoplasm)

44. Acyl-[acyl-carrier-protein] synthetase  (n-C10:0) (AACPS8), EC 6.2.1.20
   Acyl carrier protein + ATP + Decanoate (n-C10:0) => AMP + Decanoyl-ACP (n-C10:0ACP) + Diphosphate  (cytoplasm)

45. Enoyl-[acyl-carrier-protein] reductase (NADPH) (n-C16:0) (EAR160y), EC 1.3.1.10
   H+ + NADPH + Trans-Hexadec-2-enoyl-[acyl-carrier protein] => NADP+ + Palmitoyl-ACP (n-C16:0ACP)  (cytoplasm)

46. Fatty-acid-CoA ligase (tetradecanoate transport via vectoral Co-A coupling) (FACOAL140t2ppc)
   ATP [cytoplasm] + CoA [cytoplasm] + H+ [extracellular] + Tetradecanoate (n-C14:0) [extracellular] => AMP [cytoplasm] + H+ [cytoplasm] + Diphosphate [cytoplasm] + Tetradecanoyl-CoA (n-C14:0CoA) [cytoplasm]

47. Fatty-acid-CoA ligase (tetradecenoate transport via vectoral Co-A coupling) (FACOAL141t2ppc)
   ATP [cytoplasm] + CoA [cytoplasm] + H+ [extracellular] + Tetradecenoate (n-C14:1) [extracellular] => AMP [cytoplasm] + H+ [cytoplasm] + Diphosphate [cytoplasm] + Tetradecenoyl-CoA (n-C14:1CoA) [cytoplasm]

48. Fatty-acid-CoA ligase (hexadecanoate transport via vectoral Co-A coupling) (FACOAL160t2ppc)
   ATP [cytoplasm] + CoA [cytoplasm] + H+ [extracellular] + Hexadecanoate (n-C16:0) [extracellular] => AMP [cytoplasm] + H+ [cytoplasm] + Palmitoyl-CoA (n-C16:0CoA) [cytoplasm] + Diphosphate [cytoplasm]

49. Fatty-acid-CoA ligase (octadecenoate transport via vectoral Co-A coupling) (FACOAL181t2ppc)
   ATP [cytoplasm] + CoA [cytoplasm] + H+ [extracellular] + Octadecenoate (n-C18:1) [extracellular] => AMP [cytoplasm] + H+ [cytoplasm] + Octadecenoyl-CoA (n-C18:1CoA) [cytoplasm] + Diphosphate [cytoplasm]

50. Fatty-acid-CoA ligase (hexanoate transport via vectoral Co-A coupling) (FACOAL60t2ppc)
   ATP [cytoplasm] + CoA [cytoplasm] + H+ [extracellular] + Hexanoate (n-C6:0) [extracellular] => AMP [cytoplasm] + H+ [cytoplasm] + Hexanoyl-CoA (n-C6:0CoA) [cytoplasm] + Diphosphate [cytoplasm]

51. Fatty-acid-CoA ligase (dodecanoate transport via vectoral Co-A coupling) (FACOAL120t2ppc)
   ATP [cytoplasm] + CoA [cytoplasm] + Dodecanoate (n-C12:0) [extracellular] + H+ [extracellular] => AMP [cytoplasm] + Dodecanoyl-CoA (n-C12:0CoA) [cytoplasm] + H+ [cytoplasm] + Diphosphate [cytoplasm]

52. Fatty-acid-CoA ligase (octanoate transport via vectoral Co-A coupling) (FACOAL80t2ppc)
   ATP [cytoplasm] + CoA [cytoplasm] + H+ [extracellular] + Octanoate (n-C8:0) [extracellular] => AMP [cytoplasm] + H+ [cytoplasm] + Octanoyl-CoA (n-C8:0CoA) [cytoplasm] + Diphosphate [cytoplasm]

53. Fatty-acid-CoA ligase (decanoate transport via vectoral Co-A coupling) (FACOAL100t2ppc)
   ATP [cytoplasm] + CoA [cytoplasm] + Decanoate (n-C10:0) [extracellular] + H+ [extracellular] => AMP [cytoplasm] + Decanoyl-CoA (n-C10:0CoA) [cytoplasm] + H+ [cytoplasm] + Diphosphate [cytoplasm]

54. Fatty-acid-CoA ligase (hexadecenoate transport via vectoral Co-A coupling) (FACOAL161t2ppc)
   ATP [cytoplasm] + CoA [cytoplasm] + H+ [extracellular] + Hexadecenoate (n-C16:1) [extracellular] => AMP [cytoplasm] + H+ [cytoplasm] + Hexadecenoyl-CoA (n-C16:1CoA) [cytoplasm] + Diphosphate [cytoplasm]

55. Fatty-acid-CoA ligase (octadecanoate transport via vectoral Co-A coupling) (FACOAL180t2ppc)
   ATP [cytoplasm] + CoA [cytoplasm] + H+ [extracellular] + Octadecanoate (n-C18:0) [extracellular] => AMP [cytoplasm] + H+ [cytoplasm] + Diphosphate [cytoplasm] + Stearoyl-CoA (n-C18:0CoA) [cytoplasm]